# Methane metabolism - Mycobacterium sp. EPa45
KEGG pathway mye00680
Organism: Mycobacterium sp. EPa45 (Prokaryotes > Bacteria > Actinomycetota > Mycobacterium)
The steps and any description are KEGG's general ones. This genome's genes are matched to them by orthology.
Class: Metabolism > Energy metabolism

Methane is metabolized principally by methanotrophs and methanogens in the global carbon cycle. Methanotrophs consume methane as the only source of carbon, while methanogens produce methane as a metabolic byproduct. Methylotrophs, which are microorganisms that can obtain energy for growth by oxidizing one-carbon compounds, such as methanol and methane, are situated between methanotrophs and methanogens. Methanogens can obtain energy for growth by converting a limited number of substrates to methane under anaerobic conditions. Three types of methanogenic pathways are known: CO2 to methane, methanol to methane, and acetate to methane. Methanogens use 2-mercaptoethanesulfonate (CoM; coenzyme M) as the terminal methyl carrier in methanogenesis and have four enzymes for CoM biosynthesis. Coenzyme B-Coenzyme M heterodisulfide reductase (Hdr), requiring for the final reaction steps of methanogenic pathway, is divided into two types: cytoplasmic HdrABC in most methanogens and membrane-bound HdrED in Methanosarcina species. In methanotrophs and methyltrophs methane is oxidized to form formaldehyde, which is at the diverging point for further oxidation to CO2 for energy source and assimilation for biosynthesis. There are three pathways that convert formaldehyde to C2 or C3 compounds: serine pathway, ribulose monophosphate pathway, and xylulose monophosphate pathway. The first two pathways are found in prokaryotes and the third is found in yeast. As a special case of methylotrophs, various amines can be used as carbon sources in trimethylamine metabolism.

Serine biosynthesis, glycerate-3P => serine (module M00020, complete in this genome)
Step 1: 3-Phospho-D-glycerate => 3-Phosphonooxypyruvate. 3-Phospho-D-glycerate + NAD+ <=> 3-Phosphonooxypyruvate + NADH + H+ (R01513, EC 1.1.1.95). Catalysed by D-3-phosphoglycerate dehydrogenase / 2-oxoglutarate reductase: AB431_14490, AB431_10415.
Step 2: 3-Phosphonooxypyruvate => O-Phospho-L-serine. O-Phospho-L-serine + 2-Oxoglutarate <=> 3-Phosphonooxypyruvate + L-Glutamate (R04173, EC 2.6.1.52). Catalysed by phosphoserine aminotransferase: AB431_24595.
Step 3: O-Phospho-L-serine => L-Serine. O-Phospho-L-serine + H2O <=> L-Serine + Orthophosphate (R00582, EC 3.1.3.3). Catalysed by phosphoserine phosphatase: AB431_10070.

F420 biosynthesis, archaea (module M00378, partly present)
Step 1: 5-Amino-6-(1-D-ribitylamino)uracil => 5-Amino-5-(4-hydroxybenzyl)-6-(D-ribitylimino)-5,6-dihydrouracil. 5-Amino-6-(1-D-ribitylamino)uracil + L-Tyrosine + S-Adenosyl-L-methionine <=> 5-Amino-5-(4-hydroxybenzyl)-6-(D-ribitylimino)-5,6-dihydrouracil + Iminoglycine + L-Methionine + 5'-Deoxyadenosine (R12161, EC 2.5.1.147). Catalysed by FO synthase: fbiC (AB431_23285).
Step 2: 5-Amino-5-(4-hydroxybenzyl)-6-(D-ribitylimino)-5,6-dihydrouracil => 7,8-Didemethyl-8-hydroxy-5-deazariboflavin. 5-Amino-5-(4-hydroxybenzyl)-6-(D-ribitylimino)-5,6-dihydrouracil + S-Adenosyl-L-methionine <=> 7,8-Didemethyl-8-hydroxy-5-deazariboflavin + Ammonia + L-Methionine + 5'-Deoxyadenosine (R12162, EC 4.3.1.32). Catalysed by FO synthase: fbiC.
Step 3: New starting compound: (2S)-2-Phospholactate => (2S)-Lactyl-2-diphospho-5'-guanosine. (2S)-2-Phospholactate + GTP <=> (2S)-Lactyl-2-diphospho-5'-guanosine + Diphosphate (R09397, EC 2.7.7.68). Catalysed by 2-phospho-L-lactate/phosphoenolpyruvate guanylyltransferase: AB431_10485.
Step 4: (2S)-Lactyl-2-diphospho-5'-guanosine + 7,8-Didemethyl-8-hydroxy-5-deazariboflavin => Coenzyme F420-0. 7,8-Didemethyl-8-hydroxy-5-deazariboflavin + (2S)-Lactyl-2-diphospho-5'-guanosine <=> Coenzyme F420-0 + GMP (R09398, EC 2.7.8.28). Catalysed by LPPG:FO 2-phospho-L-lactate transferase: AB431_07860.
Step 5: Coenzyme F420-0 => Coenzyme F420-1. Coenzyme F420-0 + GTP + L-Glutamate <=> Coenzyme F420-1 + GDP + Orthophosphate (R09399, EC 6.3.2.31). Catalysed by dehydro coenzyme F420 reductase / coenzyme F420-0:L-glutamate ligase / coenzyme F420-1:gamma-L-glutamate ligase: AB431_07855.
Step 6: Coenzyme F420-1 => Coenzyme F420. Coenzyme F420-1 + GTP + L-Glutamate <=> Coenzyme F420 + GDP + Orthophosphate (R09400, EC 6.3.2.34). Catalysed by dehydro coenzyme F420 reductase / coenzyme F420-0:L-glutamate ligase / coenzyme F420-1:gamma-L-glutamate ligase: AB431_07855.

Formaldehyde assimilation, ribulose monophosphate pathway (module M00345, partly present)
Step 1: D-Ribulose 5-phosphate + Formaldehyde => D-arabino-Hex-3-ulose 6-phosphate. Reaction R05338. No gene is listed for this step.
Step 2: D-arabino-Hex-3-ulose 6-phosphate => D-Fructose 6-phosphate. Reaction R05339. No gene is listed for this step.
Step 3: D-Fructose 6-phosphate => D-Fructose 1,6-bisphosphate. ATP + D-Fructose 6-phosphate <=> ADP + D-Fructose 1,6-bisphosphate (R00756, EC 2.7.1.11). Catalysed by 6-phosphofructokinase 2: AB431_21285; ATP-dependent phosphofructokinase / diphosphate-dependent phosphofructokinase: AB431_10270.
Step 4: D-Fructose 1,6-bisphosphate <=> D-Glyceraldehyde 3-phosphate. D-Fructose 1,6-bisphosphate <=> Glycerone phosphate + D-Glyceraldehyde 3-phosphate (R01068, EC 4.1.2.13). Catalysed by fructose-bisphosphate aldolase, class I: AB431_07060; fructose-bisphosphate aldolase, class II: AB431_02965.

Further reactions
* Glycine => L-Serine. 5,10-Methylenetetrahydrofolate + Glycine + H2O <=> Tetrahydrofolate + L-Serine (R00945, EC 2.1.2.1). Catalysed by glycine hydroxymethyltransferase: AB431_06345.
* 2-Phospho-D-glycerate <=> Phosphoenolpyruvate. 2-Phospho-D-glycerate <=> Phosphoenolpyruvate + H2O (R00658, EC 4.2.1.11). Catalysed by enolase 1/2/3: AB431_23530.
* Phosphoenolpyruvate => Oxaloacetate. Orthophosphate + Oxaloacetate <=> H2O + Phosphoenolpyruvate + CO2 (R00345, EC 4.1.1.31). Catalysed by phosphoenolpyruvate carboxylase: AB431_13425.
* 5,10-Methylenetetrahydromethanopterin => 5-Methyl-5,6,7,8-tetrahydromethanopterin. 5,10-Methylenetetrahydromethanopterin + Reduced coenzyme F420 <=> 5-Methyl-5,6,7,8-tetrahydromethanopterin + Coenzyme F420 (R04464, EC 1.5.98.2). Catalysed by 5,10-methylenetetrahydromethanopterin reductase: AB431_15950.
* Acetate <=> Acetyl phosphate. ATP + Acetate <=> ADP + Acetyl phosphate (R00315, EC 2.7.2.1). Catalysed by acetate kinase: AB431_03135.
* Acetyl phosphate <=> Acetyl-CoA. Acetyl-CoA + Orthophosphate <=> CoA + Acetyl phosphate (R00230, EC 2.3.1.8). Catalysed by phosphate acetyltransferase: AB431_03130.
* Acetate <=> Acetyl-CoA. ATP + Acetate + CoA <=> AMP + Diphosphate + Acetyl-CoA (R00235, EC 6.2.1.1). Catalysed by acetyl-CoA synthetase: AB431_27035, AB431_24750, AB431_12220.
* D-Fructose 1,6-bisphosphate => D-Fructose 6-phosphate. D-Fructose 1,6-bisphosphate + H2O <=> D-Fructose 6-phosphate + Orthophosphate (R00762, EC 3.1.3.11). Catalysed by fructose-1,6-bisphosphatase II: AB431_06380.
* L-Serine => 5,10-Methylenetetrahydromethanopterin. L-Serine + 5,6,7,8-Tetrahydromethanopterin <=> 5,10-Methylenetetrahydromethanopterin + Glycine + H2O (R09099, EC 2.1.2.1). Catalysed by glycine hydroxymethyltransferase: AB431_06345.
* 2-Phospho-D-glycerate <=> 3-Phospho-D-glycerate (R01518, EC 5.4.2.11). Catalysed by 2,3-bisphosphoglycerate-dependent phosphoglycerate mutase: gpmA (AB431_03780).
* Phosphoenolpyruvate => Enolpyruvoyl-2-diphospho-5'-guanosine. Phosphoenolpyruvate + GTP <=> Enolpyruvoyl-2-diphospho-5'-guanosine + Diphosphate (R12646, EC 2.7.7.105). Catalysed by 2-phospho-L-lactate/phosphoenolpyruvate guanylyltransferase: AB431_10485.
* Enolpyruvoyl-2-diphospho-5'-guanosine + 7,8-Didemethyl-8-hydroxy-5-deazariboflavin => Dehydro coenzyme F420-0. Enolpyruvoyl-2-diphospho-5'-guanosine + 7,8-Didemethyl-8-hydroxy-5-deazariboflavin <=> GMP + Dehydro coenzyme F420-0 (R12648, EC 2.7.8.28). Catalysed by LPPG:FO 2-phospho-L-lactate transferase: AB431_07860.
* Dehydro coenzyme F420-0 => Coenzyme F420-0. Coenzyme F420-0 + FMN <=> Dehydro coenzyme F420-0 + Reduced FMN (R12720, EC 1.3.8.17). Catalysed by dehydro coenzyme F420 reductase / coenzyme F420-0:L-glutamate ligase / coenzyme F420-1:gamma-L-glutamate ligase: AB431_07855.
* Pyruvate => Phosphoenolpyruvate. ATP + Pyruvate + H2O <=> AMP + Phosphoenolpyruvate + Orthophosphate (R00199, EC 2.7.9.2). Catalysed by pyruvate, water dikinase: AB431_21270.
* S-(Hydroxymethyl)glutathione => S-Formylglutathione. S-(Hydroxymethyl)glutathione + NAD+ <=> S-Formylglutathione + NADH + H+ (R06983, EC 1.1.1.284). Catalysed by S-(hydroxymethyl)glutathione dehydrogenase / alcohol dehydrogenase: AB431_25995.
* Methylamine => N-Methyl-L-glutamate. Methylamine + L-Glutamate <=> Ammonia + N-Methyl-L-glutamate (R01586, EC 2.1.1.21). Catalysed by methylamine---glutamate N-methyltransferase subunit A: AB431_27415; methylamine---glutamate N-methyltransferase subunit B: AB431_27420; methylamine---glutamate N-methyltransferase subunit C: AB431_27425.

Compounds on the reference map, across all species
CO2; Pyruvate; Acetyl-CoA; Acetate; Oxaloacetate; Glycine; Glyoxylate; Formate; L-Serine; Formaldehyde; Phosphoenolpyruvate; L-Tyrosine; D-Fructose 6-phosphate; Tetrahydrofolate; Glycerone phosphate; D-Glyceraldehyde 3-phosphate; Methanol; 5,10-Methylenetetrahydrofolate; (S)-Malate; Hydroxypyruvate; Glycerone; 3-Phospho-D-glycerate; D-Ribulose 5-phosphate; Methylamine; Acetyl phosphate; D-Xylulose 5-phosphate; CO; D-Glycerate; 2-Oxoadipate; D-Fructose 1,6-bisphosphate; Tyramine; Dimethylamine; Trimethylamine; Sulfoacetaldehyde; 2-Phospho-D-glycerate; Methanofuran; Coenzyme F420; Formylmethanofuran; O-Phospho-L-serine; S-Formylglutathione; N-Methyl-L-glutamate; Reduced coenzyme F420; Trimethylamine N-oxide; 5,6,7,8-Tetrahydromethanopterin; 5-Formyl-5,6,7,8-tetrahydromethanopterin; Methane; 3-Phosphonooxypyruvate; Coenzyme M; 2-(Methylthio)ethanesulfonate; 5,10-Methenyltetrahydromethanopterin; L-Malyl-CoA; 5,10-Methylenetetrahydromethanopterin; 5-Methyl-5,6,7,8-tetrahydromethanopterin; Coenzyme B; 5-Amino-6-(1-D-ribitylamino)uracil; Coenzyme M 7-mercaptoheptanoylthreonine-phosphate heterodisulfide; 3-Sulfopyruvate; D-arabino-Hex-3-ulose 6-phosphate; (2R)-O-Phospho-3-sulfolactate; (2R)-3-Sulfolactate; S-(Hydroxymethyl)glutathione; (R)-(Homo)2-citrate; 2-Oxopimelate; 2-Oxosuberate; 7-Oxoheptanoic acid; 7-Mercaptoheptanoic acid; 7-Mercaptoheptanoylthreonine; (-)-threo-Iso(homo)2-citrate; (R)-(Homo)3-citrate; (-)-threo-Iso(homo)3-citrate; 5-Methyl-H4SPT; Tetrahydrosarcinapterin; Coenzyme F420-3; Coenzyme F420-1; Coenzyme F420-0; 7,8-Didemethyl-8-hydroxy-5-deazariboflavin; (2S)-Lactyl-2-diphospho-5'-guanosine; (2S)-2-Phospholactate; cis-(Homo)2-aconitate; cis-(Homo)3-aconitate; gamma-Glutamyltyramine; (5-Formylfuran-3-yl)methyl phosphate; [5-(Aminomethyl)furan-3-yl]methyl phosphate; [5-(Aminomethyl)furan-3-yl]methyl diphosphate; (4-{4-[2-(gamma-L-Glutamylamino)ethyl]phenoxymethyl}furan-2-yl)methanamine; 5-Amino-5-(4-hydroxybenzyl)-6-(D-ribitylimino)-5,6-dihydrouracil; Dehydro coenzyme F420-0; Enolpyruvoyl-2-diphospho-5'-guanosine

Modules complete in this genome
* Serine biosynthesis, glycerate-3P => serine (M00020)

Related pathways
* Glycolysis / Gluconeogenesis; Pentose phosphate pathway; Glycine, serine and threonine metabolism; Lysine biosynthesis; Glyoxylate and dicarboxylate metabolism; Other carbon fixation pathways; Riboflavin metabolism; Folate biosynthesis; Nitrogen metabolism; Sulfur metabolism
